Pathway: Fluorobenzoate degradation - Granulibacter bethesdensis CGDNIH2
KEGG pathway gbh00364
Organism: Granulibacter bethesdensis CGDNIH2 (Prokaryotes > Bacteria > Alphaproteobacteria > Granulibacter)
Genes are placed on KEGG's reference pathway by orthology. The organism may not use every step.
Only part of this genome's gene assignments is listed here.
Class: Metabolism > Xenobiotics biodegradation and metabolism

Reactions:
5-Fluoromuconolactone => 2-Maleylacetate. 5-Fluoromuconolactone + H2O <=> 2-Maleylacetate + Hydrofluoric acid (R08120, EC 3.1.1.45). Catalysed by carboxymethylenebutenolidase: GbCGDNIH2_1367.
4-Fluoromuconolactone => 2-Maleylacetate. 4-Fluoromuconolactone + H2O <=> 2-Maleylacetate + Hydrofluoric acid (R08121, EC 3.1.1.45). Catalysed by carboxymethylenebutenolidase: GbCGDNIH2_1367.
